One subsystem of Path2Models BMID000000140985, a genome-scale metabolic model of Sorangium cellulosum (strain So ce56): 20 reactions and 23 genes.
The model assigns no subsystems; reactions are grouped by the KEGG pathway of their KEGG reaction, so a group may be only a fragment of its pathway. Arrows are two-way because the pipeline did not curate directions.

1. D-fructose-1,6-bisphosphate D-glyceraldehyde-3-phosphate-lyase (glycerone-phosphate-forming), EC 4.1.2.13
   D-fructofuranose 1,6-bisphosphate(4-) <-> D-glyceraldehyde 3-phosphate + glycerone phosphate  (intracellular)
   Genes: sce1923 or sce2579

2. D-glyceraldehyde-3-phosphate:NAD+ oxidoreductase (phosphorylating), EC 1.2.1.12, 1.2.1.13, 1.2.1.59
   H(+) + NADH(2-) + 3-phosphonato-D-glyceroyl phosphate(4-) <-> D-glyceraldehyde 3-phosphate + NAD(+) + phosphate  (intracellular)
   Genes: sce7350

3. D-glyceraldehyde-3-phosphate aldose-ketose-isomerase, EC 5.3.1.1
   glycerone phosphate <-> D-glyceraldehyde 3-phosphate  (intracellular)
   Genes: sce7348

4. Sedoheptulose-7-phosphate:D-glyceraldehyde-3-phosphate glycolaldehyde transferase, EC 2.2.1.1
   sedoheptulose 7-phosphate(2-) + D-glyceraldehyde 3-phosphate <-> D-xylulose 5-phosphate(2-) + D-ribose 5-phosphate  (intracellular)
   Genes: sce3987 or sce8467

5. D-ribose-5-phosphate aldose-ketose-isomerase, EC 5.3.1.20, 5.3.1.6
   D-ribulose 5-phosphate(2-) <-> D-ribose 5-phosphate  (intracellular)
   Genes: sce1758

6. D-Ribulose-5-phosphate 3-epimerase, EC 5.1.3.1
   D-xylulose 5-phosphate(2-) <-> D-ribulose 5-phosphate(2-)  (intracellular)
   Genes: sce8189

7. D-Fructose 6-phosphate:D-glyceraldehyde-3-phosphate glycolaldehyde transferase, EC 2.2.1.1
   D-xylulose 5-phosphate(2-) + D-erythrose 4-phosphate(2-) <-> D-glyceraldehyde 3-phosphate + beta-D-fructofuranose 6-phosphate(2-)  (intracellular)
   Genes: sce3987 or sce8467

8. D-glyceraldehyde-3-phosphate:NADP+ oxidoreductase (phosphorylating), EC 1.2.1.13, 1.2.1.59
   H(+) + 3-phosphonato-D-glyceroyl phosphate(4-) + NADPH <-> NADP(+) + D-glyceraldehyde 3-phosphate + phosphate  (intracellular)
   Genes: sce7350

9. (S)-Malate:NADP+ oxidoreductase(oxaloacetate-decarboxylating), EC 1.1.1.38, 1.1.1.39, 1.1.1.40, 4.1.1.3
   CO(2) + pyruvate + NADPH <-> NADP(+) + (S)-malate  (intracellular)
   Genes: sce9116

10. (S)-malate:NAD+ oxidoreductase, EC 1.1.1.299, 1.1.1.37, 1.1.1.38
   H(+) + NADH(2-) + oxaloacetate <-> NAD(+) + (S)-malate  (intracellular)
   Genes: sce1050

11. (S)-malate:NAD+ oxidoreductase (decarboxylating), EC 1.1.1.38, 1.1.1.39, 1.1.1.40, 4.1.1.3
   NAD(+) + (S)-malate <-> NADH(2-) + CO(2) + pyruvate  (intracellular)
   Genes: sce5603 or sce9116

12. phosphate:oxaloacetate carboxy-lyase (adding phosphate;phosphoenolpyruvate-forming), EC 4.1.1.31
   H(+) + oxaloacetate + phosphate <-> CO(2) + H2O + phosphoenolpyruvate  (intracellular)
   Genes: sce3427 or sce3007 or sce4201 or sce4794

13. ATP:oxaloacetate carboxy-lyase (transphosphorylating;phosphoenolpyruvate-forming), EC 4.1.1.49
   CO(2) + ADP + phosphoenolpyruvate <-> ATP + oxaloacetate  (intracellular)
   Genes: sce3007 or sce3427 or sce4201 or sce4794

14. L-Aspartate:2-oxoglutarate aminotransferase, EC 2.6.1.1
   oxaloacetate + L-glutamate <-> 2-oxoglutarate + L-aspartate(1-)  (intracellular)
   Genes: sce4477

15. L-Alanine:2-oxoglutarate aminotransferase, EC 2.6.1.2
   pyruvate + L-glutamate <-> 2-oxoglutarate + L-alanine zwitterion  (intracellular)
   Genes: sce8152

16. (S)-malate:NADP+ oxidoreductase, EC 1.1.1.299, 1.1.1.82
   H(+) + oxaloacetate + NADPH <-> NADP(+) + (S)-malate  (intracellular)
   Genes: sce1050

17. ATP:pyruvate,phosphate phosphotransferase, EC 2.7.9.1
   pyruvate + ATP + phosphate <-> H(+) + diphosphate(3-) + AMP + phosphoenolpyruvate  (intracellular)
   Genes: sce7543

18. D-Fructose-1,6-bisphosphate 1-phosphohydrolase, EC 3.1.3.11
   H2O + D-fructofuranose 1,6-bisphosphate(4-) <-> beta-D-fructofuranose 6-phosphate(2-) + phosphate  (intracellular)
   Genes: sce2578 or sce8557 or sce2257 or sce5865

19. Sedoheptulose 1,7-bisphosphate D-glyceraldehyde-3-phosphate-lyase, EC 4.1.2.-, 4.1.2.13
   D-erythrose 4-phosphate(2-) + glycerone phosphate <-> sedoheptulose 1,7-bisphosphate(4-)  (intracellular)
   Genes: sce1923 or sce2579

20. ATP:3-phospho-D-glycerate 1-phosphotransferase, EC 2.7.2.3
   3-phosphonato-D-glyceroyl phosphate(4-) + ADP <-> 3-phospho-D-glycerate + ATP  (intracellular)
   Genes: sce7349

Subsystem: Carbon fixation in photosynthetic organisms